AGORA2 Streptococcus mutans R221: Vitamin B2 metabolism
Organism: Streptococcus mutans R221
6 reactions and 9 genes.

- 4 Fe2+ + 4 H+ + O2 -> 4 Fe3+ + 2 H2O in the cytosol. Ferroxidase (EC 1.16.3.1), encoded by SMU107_RS04330. MetaNetX MNXR2250.
- ATP + GTP -> AMP + Guanosine 3-diphosphate 5-triphosphate + H+ in the cytosol. GTP diphosphokinase (EC 2.7.6.5), encoded by SMU107_RS09240 or (SMU107_RS05235 or WP_002268771.1 or yjbM or SMU107_RS04760). MetaNetX MNXR69192.
- H2O + NMN -> phosphate + N-Ribosylnicotinamide in the cytosol. 5-Nucleotidase (dTMP) (EC 3.1.3.35, 3.1.3.5, 3.1.3.89), encoded by SMU107_RS07630. MetaNetX MNXR15016.
- ATP + Riboflavin -> ADP + FMN + H+ in the cytosol. Riboflavin Kinase (EC 2.7.1.26), encoded by 857101.3.783_19_17.peg. KEGG R00549; MetaNetX MNXR103429.
- ATP + FMN + H+ -> FAD + Diphosphate in the cytosol. FMN Adenylyltransferase (EC 2.7.7.2), encoded by 857101.3.783_19_17.peg. Rhea 17240; KEGG R00161; MetaNetX MNXR95501.
- FMN + H+ + NADH -> Reduced FMN + NAD+ in the cytosol. FMN reductase (EC 1.5.1.29), encoded by I6L88_RS03975. MetaNetX MNXR69003.